bin14_IDBA_re-assembly_contigs.fa_assembly.RAST.mdl (vicru93/Community-scale-metabolic-modelling-in-AD): D-Glutamine and D-glutamate metabolism
Organism: an organism or community that the file does not name
3 reactions and 6 genes.
The model file names no subsystems; reactions are grouped by the subsystem or pathway that their identifiers have in BiGG, VMH, KEGG or MetaCyc, so a group may be only a fragment of its pathway.

1. UDP-N-acetylmuramate:L-alanine ligase (ADP-forming), EC 6.3.2.8
   ATP + L-Alanine + UDP-MurNAc => ADP + Phosphate + H+ + UDP-N-acetylmuramoyl-L-alanine  (cytosol)
   Genes: bin14_IDBA_re-assembly_contigs.fa_assembly.RAST.CDS.805_mRNA and bin14_IDBA_re-assembly_contigs.fa_assembly.RAST.CDS.805

2. UDP-N-acetylmuramoyl-L-alanine:D-glutamate ligase(ADP-forming), EC 6.3.2.9
   ATP + D-Glutamate + UDP-N-acetylmuramoyl-L-alanine => ADP + Phosphate + H+ + UDP-N-acetylmuramoyl-L-alanyl-D-glutamate  (cytosol)
   Genes: bin14_IDBA_re-assembly_contigs.fa_assembly.RAST.CDS.1752_mRNA and bin14_IDBA_re-assembly_contigs.fa_assembly.RAST.CDS.1752

3. glutamate racemase, EC 5.1.1.3
   L-Glutamate <=> D-Glutamate  (cytosol)
   Genes: bin14_IDBA_re-assembly_contigs.fa_assembly.RAST.CDS.98 and bin14_IDBA_re-assembly_contigs.fa_assembly.RAST.CDS.98_mRNA